Metabolism of Cofactors and Vitamins:Folate biosynthesis (Gluconic acid/Gluconate metabolism) in an organism or community that the file does not name
Subsystem of iCY1106 (Fxe/biomodels), a genome-scale metabolic model of an organism or community that the file does not name. It holds 3 reactions and 4 genes.

reaction | equation | compartment | EC | gene rule | PMID
MAL0772: alkaline phosphatase | H+ + water + 6-phospho-d-gluconate -> orthophosphate + d-gluconate | cytoplasm | 3.1.3.1 | (MA-154-5) or (MA-334-547) | -
MAL0773: alkaline phosphatase | H+ + water + 6-phospho-d-gluconate -> orthophosphate + d-gluconate | mitochondrion | 3.1.3.1 | MA-213-12 | -
MAL0774: alkaline phosphatase | water + H+ + 6-phospho-d-gluconate -> orthophosphate + d-gluconate | extracellular | 3.1.3.1 | MA-120-166 | -

Genes: MA-154-5, MA-334-547, MA-213-12, MA-120-166